Squalene and cholesterol synthesis in Homo sapiens
Subsystem of reconB (resendislab/Modeling_Heterogeneity_Cancer_Metabolism_MICOM), a genome-scale metabolic model of Homo sapiens. It holds 6 reactions and 7 genes.

1. Desmosterol reductase (DSREDUCr)
   H+ + NADPH(4-) + desmosterol -> NADP(3-) + cholesterol  (endoplasmic reticulum)
   Genes: DHCR24 [HGNC:2859]
   Evidence: PMID 12121718, 17015489, 18216769, 6833883
   Note: Enterocytes stand next to liver in endogenous cholesterol synthesis. in rats they provide 25% of bodys cholesterol. the crypt epithelial cells synthesize maximum cholesterol when compared to other parts of the GI tract (PMCID: PMC292609). Reactions till farnesyl pyrophosphate operates in cytosol, however, further steps including squalene synthase operates in E.R (Harpers illustrated Biochemistry (2009) 28th edition, Lange medical publications, chapter 26, page 224-227). all the cholesterol synthesis enzymes have also been found in peroxisomes (PMID: 12121718), no evidence for enterocyte sub-ce

2. Hydroxymethylglutaryl CoA reductase (ir) in cytosol (HMGCOARc)
   2 H+ + 2 NADPH(4-) + (3S)-3-hydroxy-3-methylglutaryl-CoA -> 2 NADP(3-) + coenzyme A(4-) + (R)-mevalonate  (cytoplasm)
   Genes: HMGCR [HGNC:5006]
   Evidence: PMID 17015489, 18216769, 6833883
   Note: Enterocytes stand next to liver in endogenous cholesterol synthesis. in rats they provide 25% of bodys cholesterol. the crypt epithelial cells synthesize maximum cholesterol when compared to other parts of the GI tract (PMCID: PMC292609). enzyme is located in E.R. but has catalytic site facing the cytosol (D.S. Sheriff (2004) Medical biochemistry, 1st edition Jaypee brothers Medical publishers pvt ltd page 502).

3. mevalonate kinase (atp) cytosol (MEVK1c)
   ATP(4-) + (R)-mevalonate -> ADP(3-) + H+ + (R)-5-phosphonatomevalonate(3-)  (cytoplasm)
   Genes: MVK [HGNC:7530]
   Evidence: PMID 12121718, 17015489, 18216769, 6833883
   Note: Enterocytes stand next to liver in endogenous cholesterol synthesis. in rats they provide 25% of bodys cholesterol. the crypt epithelial cells synthesize maximum cholesterol when compared to other parts of the GI tract (PMCID: PMC292609). Reactions till farnesyl pyrophosphate operates in cytosol, however, further steps including squalene synthase operates in E.R (Harpers illustrated Biochemistry (2009) 28th edition, Lange medical publications, chapter 26, page 224-227). all the cholesterol synthesis enzymes have also been found in peroxisomes (PMID: 12121718), no evidence for enterocyte sub-ce

4. phosphomevalonate kinase, cytosol (PMEVKc)
   ATP(4-) + (R)-5-phosphonatomevalonate(3-) -> ADP(3-) + (R)-5-diphosphomevalonic acid  (cytoplasm)
   Genes: PMVK [HGNC:9141]
   Evidence: PMID 12121718, 17015489, 18216769, 6833883
   Note: Enterocytes stand next to liver in endogenous cholesterol synthesis. in rats they provide 25% of bodys cholesterol. the crypt epithelial cells synthesize maximum cholesterol when compared to other parts of the GI tract (PMCID: PMC292609). Reactions till farnesyl pyrophosphate operates in cytosol, however, further steps including squalene synthase operates in E.R (Harpers illustrated Biochemistry (2009) 28th edition, Lange medical publications, chapter 26, page 224-227). all the cholesterol synthesis enzymes have also been found in peroxisomes (PMID: 12121718), no evidence for enterocyte sub-ce

5. diphosphomevalonate decarboxylase, cytosol (DPMVDc)
   ATP(4-) + (R)-5-diphosphomevalonic acid -> ADP(3-) + phosphate + CO2 + isopentenyl diphosphate(3-)  (cytoplasm)
   Genes: MVD [HGNC:7529]
   Evidence: PMID 12121718, 17015489, 18216769, 6833883
   Note: Enterocytes stand next to liver in endogenous cholesterol synthesis. in rats they provide 25% of bodys cholesterol. the crypt epithelial cells synthesize maximum cholesterol when compared to other parts of the GI tract (PMCID: PMC292609). Reactions till farnesyl pyrophosphate operates in cytosol, however, further steps including squalene synthase operates in E.R (Harpers illustrated Biochemistry (2009) 28th edition, Lange medical publications, chapter 26, page 224-227). all the cholesterol synthesis enzymes have also been found in peroxisomes (PMID: 12121718), no evidence for enterocyte sub-ce

6. isopentenyl-diphosphate D-isomerase (IPDDI), EC 5.3.3.2
   isopentenyl diphosphate(3-) <-> prenyl diphosphate(3-)  (cytoplasm)
   Genes: IDI2 [HGNC:23487] or IDI1 [HGNC:5387]
   Evidence: PMID 12121718, 17015489, 18216769, 6833883
   Note: Enterocytes stand next to liver in endogenous cholesterol synthesis. in rats they provide 25% of bodys cholesterol. the crypt epithelial cells synthesize maximum cholesterol when compared to other parts of the GI tract (PMCID: PMC292609). Reactions till farnesyl pyrophosphate operates in cytosol, however, further steps including squalene synthase operates in E.R (Harpers illustrated Biochemistry (2009) 28th edition, Lange medical publications, chapter 26, page 224-227). all the cholesterol synthesis enzymes have also been found in peroxisomes (PMID: 12121718), no evidence for enterocyte sub-ce